1080_or_mb1_mdr_rdr_dp_mb2_lib_bz_fix (JorgeAEP/JorgeEspejel_MasterThesis): Xylan Metabolism
Organism: an organism or community that the file does not name
5 reactions and 2 genes.
The model file names no subsystems; reactions are grouped by the subsystem or pathway that their identifiers have in BiGG, VMH, KEGG or MetaCyc, so a group may be only a fragment of its pathway.

1. Alpha-glucuronidase, de-branching xylan
   H2O + Xylan (4 backbone units, 1 glcur side chain) <-> D-Glucuronate + Xylotetraose  (cytosol)

2. Exo-xylosidase
   3 H2O + Xylotetraose <-> 4 D-Xylose  (cytosol)
   Genes: NOCFIE_04469

3. Exo-xylosidase
   2 H2O + Xylotriose <-> 3 D-Xylose  (cytosol)
   Genes: NOCFIE_04469

4. Exo-xylosidase
   H2O + Xylobiose <-> 2 D-Xylose  (cytosol)
   Genes: NOCFIE_04469

5. Xylanase (endo-acting) (extracellular)
   H2O + Xylan (8 backbone units, 2 glcur side chain) -> 2 Xylan (4 backbone units, 1 glcur side chain)  (extracellular space)
   Genes: NOCFIE_02147